pentose phosphate pathway (partial) in Alistipes putredinis DSM 17216
Subsystem of Generated by homology with MetaCyc database (JunGeng/Microbiota-D3), a genome-scale metabolic model of Alistipes putredinis DSM 17216. It holds 3 reactions and 2 genes.

- D-ribulose 5-phosphate <=> D-xylulose 5-phosphate in the system. ribulose-phosphate 3-epimerase;ribulose phosphate 3-epimerase;pentose-5-phosphate 3-epimerase (EC 5.1.3.1), encoded by rpe. Rhea 13680; KEGG R01529.
- D-erythrose 4-phosphate + D-xylulose 5-phosphate <=> beta-D-fructofuranose 6-phosphate + D-glyceraldehyde 3-phosphate in the system. transketolase;D-fructose 6-phosphate:D-glyceraldehyde-3-phosphate glycolaldehydetransferase (EC 2.2.1.1), encoded by ALIPUT_RS05785. Rhea 27629; KEGG R01830, R01067.
- Sedoheptulose7-phosphate + D-glyceraldehyde 3-phosphate <=> ribose-5-phosphate + D-xylulose 5-phosphate in the system. transketolase;sedoheptulose-7-phosphate:D-glyceraldehyde-3-phosphate glycoaldehyde transferase (EC 2.2.1.1), encoded by ALIPUT_RS05785. Rhea 10511; KEGG R01641.